One subsystem of Borkfalkia_sp904373255_corn_gapFilled_adapted (ParkinsonLab/Chicken_microbiome), a genome-scale metabolic model of an organism or community that the file does not name: 3 reactions and 4 genes.

reaction | equation | compartment | EC | gene rule | PMID
Carbamoyl-phosphate:L-ornithine carbamoyltransferase | Carbamoylphosphate + Ornithine <=> H+ + Phosphate + Citrulline | cytosol | 2.1.3.3 | k141_406_6493_7398 and k141_436_2833_3720 | -
L-Citrulline:L-aspartate ligase (AMP-forming) | ATP + L-Aspartate + Citrulline => 2 H+ + AMP + PPi + L-Argininosuccinate | cytosol | 6.3.4.5 | k141_406_831_2042 | -
2-(Nomega-L-arginino)succinate arginine-lyase (fumarate-forming) | L-Argininosuccinate <=> Fumarate + L-Arginine | cytosol | 4.3.2.1 | k141_128_2397_1048 | -

Subsystem: urea cycle